NAD metabolism in Bifidobacterium longum subsp longum 2 2B
Subsystem of AGORA2 Bifidobacterium longum subsp longum 2 2B, a genome-scale metabolic model of Bifidobacterium longum subsp longum 2 2B, version 2.01. It holds 18 reactions and 23 genes.

1. L-aspartate oxidase, EC 1.4.3.16
   L-aspartate + H2O + O2 → Hydrogen peroxide + Ammonium + Oxaloacetate  (cytosol)
   Genes: HMPREF1315_RS06250 or WP_007054450.1

2. L-aspartate oxidase, EC 1.4.3.16
   L-aspartate + Fumarate → H+ + Iminoaspartate + Succinate  (cytosol)

3. quinolinate synthase, EC 4.1.99.-
   Dihydroxyacetone phosphate + Iminoaspartate → 2 H2O + phosphate + quinolinate(2-)  (cytosol)
   Genes: 1161745.3.951.peg

4. Nicotinate-Nucleotide Diphosphorylase (Carboxylating), EC 2.4.2.19
   2 H+ + 5-Phospho-alpha-D-ribose 1-diphosphate + quinolinate(2-) → CO2 + Nicotinate D-ribonucleotide + Diphosphate  (cytosol)
   Genes: 1161745.3.949.peg

5. Nicotinate-Nucleotide Adenylyltransferase, EC 2.7.7.1, 2.7.7.18
   ATP + H+ + Nicotinate D-ribonucleotide → Deamino-NAD+ + Diphosphate  (cytosol)
   Genes: 1161745.3.2073_4.peg

6. NAD synthase (nh3), EC 6.3.1.5, 6.3.5.1
   ATP + Deamino-NAD+ + Ammonium → AMP + H+ + NAD+ + Diphosphate  (cytosol)
   Genes: 1161745.3.262.peg

7. NAD Synthase (Glutamine-Hydrolysing), EC 6.3.5.1
   ATP + Deamino-NAD+ + L-glutamine + H2O → AMP + L-glutamate + H+ + NAD+ + Diphosphate  (cytosol)
   Genes: HMPREF1315_RS09610 or (WP_007058266.1 or WP_007058340.1)

8. Nicotinate-nucleotide dimethylbenzimidazole phosphoribosyltransferase, EC 2.4.2.21
   5,6-Dimethylbenzimidazole + Nicotinate D-ribonucleotide → N1-(5-Phospho-alpha-D-ribosyl)-5,6-dimethylbenzimidazole + H+ + Nicotinate  (cytosol)

9. NAPRTase, EC 2.4.2.11
   H+ + Nicotinate + 5-Phospho-alpha-D-ribose 1-diphosphate → Nicotinate D-ribonucleotide + Diphosphate  (cytosol)
   Genes: WP_007055715.1 or HMPREF1315_RS03250

10. Nicotinate D-Ribonucleotide Phosphohydrolase, EC 3.1.3.-, 3.1.3.5
   H2O + Nicotinate D-ribonucleotide → Nicotinate D-ribonucleoside + phosphate  (cytosol)
   Genes: HMPREF1315_RS04280 or HMPREF1315_RS04895

11. L-aspartate oxidase, EC 1.4.3.16
   L-aspartate + O2 → Hydrogen peroxide + H+ + Iminoaspartate  (cytosol)
   Genes: 1161745.3.950.peg

12. NAD Kinase, EC 2.7.1.23
   ATP + NAD+ → ADP + H+ + NADP+  (cytosol)
   Genes: HMPREF1315_RS00840

13. NAD kinase (dTTP), EC 2.7.1.23
   dTTP + NAD+ → dTDP + H+ + NADP+  (cytosol)
   Genes: HMPREF1315_RS00840

14. nicotinamide-nucleotide adenylyltransferase, EC 2.7.7.1, 2.7.7.18
   ATP + H+ + NMN → NAD+ + Diphosphate  (cytosol)
   Genes: HMPREF1315_RS00900

15. NMN phosphatase, EC 3.1.3.2
   ADP + H+ + NMN → ATP + N-Ribosylnicotinamide  (cytosol)
   Genes: HMPREF1315_RS08295

16. nicotinamidase, EC 3.5.1.19
   H2O + Nicotinamide → Nicotinate + Ammonium  (cytosol)
   Genes: WP_007052116.1 or HMPREF1315_RS00415

17. NAD(P) transhydrogenase (B-specific), EC 1.6.1.1
   NAD+ + NADPH ⇌ NADH + NADP+  (cytosol)
   Genes: (HMPREF1315_RS07250 or HMPREF1315_RS07245) or (WP_007053365.1 or HMPREF1315_RS07255)

18. NAD(P) transhydrogenase, EC 1.6.1.1
   2 H+ [extracellular space] + NADH [cytosol] + NADP+ [cytosol] → 2 H+ [cytosol] + NAD+ [cytosol] + NADPH [cytosol]
   Genes: (HMPREF1315_RS07255 or WP_007053365.1) and (HMPREF1315_RS07250 or HMPREF1315_RS07245)